One subsystem of C_symbiosum (DriesClose/Validation-PaRMMoSaHN), a genome-scale metabolic model of an organism or community that the file does not name: 37 reactions and 8 genes.

reaction | equation | compartment | EC | gene rule | PMID
NAD+ phosphohydrolase | H2O + NAD → 2 H+ + AMP + Nicotinamide ribonucleotide | cytosol | 3.6.1.23, 3.6.1.9, 3.6.1.19 | NOEMGP_05320 or NOEMGP_09805 | -
ATP:2'-deoxy-5-hydroxymethylcytidine-5'-diphosphate phosphotransferase | ATP + 2'-Deoxy-5-hydroxymethylcytidine-5'-diphosphate ⇌ ADP + 2'-Deoxy-5-hydroxymethylcytidine-5'-triphosphate | cytosol | 2.7.4.6 | NOEMGP_16245 | -
ATP:UDP phosphotransferase | ATP + UDP ⇌ ADP + UTP | cytosol | 2.7.4.6 | NOEMGP_16245 | -
Uridine triphosphate pyrophosphohydrolase | H2O + UTP → PPi + 2 H+ + UMP | cytosol | 3.6.1.23, 3.6.1.9, 3.6.1.19 | NOEMGP_05320 or NOEMGP_09805 | -
Anaerobic Uridine desoxribonucleotide-triphosphate reductase | H+ + UTP + Formate → H2O + CO2 + dUTP | cytosol | 1.1.98.6 | NOEMGP_05305 or NOEMGP_05340 or NOEMGP_05855 | -
dUTP nucleotidohydrolase | H2O + dUTP → PPi + 2 H+ + dUMP | cytosol | 3.6.1.23, 3.6.1.9, 3.6.1.19 | NOEMGP_05320 or NOEMGP_09805 | -
ATP:dUMP phosphotransferase | H+ + ATP + dUMP ⇌ ADP + dUDP | cytosol | 2.7.4.12, 2.7.4.13, 2.7.4.9 | - | -
ATP:dUDP phosphotransferase | ATP + dUDP ⇌ ADP + dUTP | cytosol | 2.7.4.6 | NOEMGP_16245 | -
5,10-Methylenetetrahydrofolate:dUMP C-methyltransferase | 5-10-Methylenetetrahydrofolate + dUMP → Dihydrofolate + dTMP | cytosol | 2.1.1.45 | - | -
ATP:dTMP phosphotransferase | H+ + ATP + dTMP ⇌ ADP + dTDP | cytosol | 2.7.4.13, 2.7.4.12 | NOEMGP_02085 | -
ATP:dTDP phosphotransferase | ATP + dTDP ⇌ ADP + TTP | cytosol | 2.7.4.6 | NOEMGP_16245 | -
TMDSf | 5-10-Methylenetetrahydrofolate + dUMP + FMNH2 ⇌ H+ + FMN + Tetrahydrofolate + dTMP | cytosol | 2.1.1.45 | - | -
FAD nucleotidohydrolase | H2O + FAD → 2 H+ + AMP + FMN | cytosol | 3.6.1.23, 3.6.1.9, 3.6.1.19 | NOEMGP_05320 or NOEMGP_09805 | -
UDP-glucose glucophosphohydrolase | H2O + UDP-glucose → 2 H+ + UMP + Glucose-1-phosphate | cytosol | 3.6.1.23, 3.6.1.9, 3.6.1.19 | NOEMGP_05320 or NOEMGP_09805 | -
ATP:GDP phosphotransferase | ATP + GDP ⇌ ADP + GTP | cytosol | 2.7.4.6 | NOEMGP_16245 | -
ATP:nucleoside-diphosphate phosphotransferase | ATP + NDP ⇌ ADP + NTP | cytosol | 2.7.4.6 | NOEMGP_16245 | -
GTP diphosphohydrolase (diphosphate-forming) | H2O + GTP → PPi + 2 H+ + GMP | cytosol | 3.6.1.23, 3.6.1.9, 3.6.1.19 | NOEMGP_05320 or NOEMGP_09805 | -
3'-phosphoadenylyl-sulfate sulfohydrolase | H2O + 3-phosphoadenylylsulfate → 2 H+ + Adenosine 3-5-bisphosphate + Sulfate | cytosol | 3.6.1.23, 3.6.1.9, 3.6.1.19 | NOEMGP_05320 or NOEMGP_09805 | -
ATP:CDP phosphotransferase | ATP + CDP ⇌ ADP + CTP | cytosol | 2.7.4.6 | NOEMGP_16245 | -
CTP aminohydrolase | H2O + H+ + CTP → NH3 + UTP | cytosol | 3.5.4.13 | NOEMGP_02515 | -
Anaerobic Cytosine desoxribonucleotide-triphosphate reductase | H+ + Formate + CTP → H2O + CO2 + dCTP | cytosol | 1.1.98.6 | NOEMGP_05305 or NOEMGP_05340 or NOEMGP_05855 | -
dCTP aminohydrolase | H2O + H+ + dCTP → NH3 + dUTP | cytosol | 3.5.4.13 | NOEMGP_02515 | -
ATP:dCDP phosphotransferase | ATP + dCDP ⇌ ADP + dCTP | cytosol | 2.7.4.6 | NOEMGP_16245 | -
ATP:IDP phosphotransferase | ATP + IDP ⇌ ADP + ITP | cytosol | 2.7.4.6 | NOEMGP_16245 | -
Inosine 5'-triphosphate pyrophosphohydrolase | H2O + ITP → PPi + 2 H+ + IMP | cytosol | 3.6.1.23, 3.6.1.9, 3.6.1.19 | NOEMGP_05320 or NOEMGP_09805 | -
ATP:dADP phosphotransferase | ATP + dADP ⇌ ADP + dATP | cytosol | 2.7.4.6 | NOEMGP_16245 | -
ATP:dGDP phosphotransferase | ATP + dGDP ⇌ ADP + dGTP | cytosol | 2.7.4.6 | NOEMGP_16245 | -
2'-Deoxyguanosine 5'-triphosphate diphosphohydrolase | H2O + dGTP → PPi + 2 H+ + dGMP | cytosol | 3.6.1.23, 3.6.1.9, 3.6.1.19 | NOEMGP_05320 or NOEMGP_09805 | -
XTP pyrophosphohydrolase | H2O + XTP → PPi + 2 H+ + XMP | cytosol | 3.6.1.23, 3.6.1.9, 3.6.1.19 | NOEMGP_05320 or NOEMGP_09805 | -
Deamino-NAD+ nucleotidohydrolase | H2O + Deamido-NAD → 2 H+ + AMP + Nicotinate ribonucleotide | cytosol | 3.6.1.23, 3.6.1.9, 3.6.1.19 | NOEMGP_05320 or NOEMGP_09805 | -
Dephospho-CoA nucleotidohydrolase | H2O + Dephospho-CoA → 2 H+ + AMP + Phosphopantetheine | cytosol | 3.6.1.23, 3.6.1.9, 3.6.1.19 | NOEMGP_05320 or NOEMGP_09805 | -
ATP:dIDP phosphotransferase | ATP + dIDP ⇌ ADP + dITP | cytosol | 2.7.4.6 | NOEMGP_16245 | -
2'-Deoxyinosine-5'-triphosphate pyrophosphohydrolase | H2O + dITP → PPi + 2 H+ + dIMP | cytosol | 3.6.1.23, 3.6.1.9, 3.6.1.19 | NOEMGP_05320 or NOEMGP_09805 | -
Dinucleotide nucleotidohydrolase | H2O + Dinucleotide → 2 Mononucleotide | cytosol | 3.6.1.23, 3.6.1.9, 3.6.1.19 | NOEMGP_05320 or NOEMGP_09805 | -
inosine triphosphate pyrophosphatase | H2O + 6-Thioinosine-5'-triphosphate → PPi + H+ + 6-Thioinosine 5'-monophosphate | cytosol | 3.6.1.23, 3.6.1.9, 3.6.1.19 | NOEMGP_05320 or NOEMGP_09805 | -
Anaerobic Adenosine desoxribonucleotide-triphosphate reductase | H+ + ATP + Formate → H2O + CO2 + dATP | cytosol | 1.1.98.6 | NOEMGP_05305 or NOEMGP_05340 or NOEMGP_05855 | -
Anaerobic Guanine desoxribonucleotide-triphosphate reductase | H+ + Formate + GTP → H2O + CO2 + dGTP | cytosol | 1.1.98.6 | NOEMGP_05305 or NOEMGP_05340 or NOEMGP_05855 | -

Genes: NOEMGP_05320, NOEMGP_09805, NOEMGP_16245, NOEMGP_02515, NOEMGP_02085, NOEMGP_05305, NOEMGP_05340, NOEMGP_05855

Subsystem: pyrimidine deoxyribonucleotides de novo biosynthesis II